AGORA2 Streptococcus pneumoniae G54: Valine, leucine, and isoleucine metabolism
Organism: Streptococcus pneumoniae G54
22 reactions and 12 genes.

1. dihydroxy-acid dehydratase (2,3-dihydroxy-3-methylbutanoate) (DHAD1), EC 4.2.1.9
   (R)-2,3-Dihydroxy-3-methylbutanoate -> 3-methyl-2-oxobutanoate + H2O  (cytosol)
   Genes: 512566.5.2114.peg

2. 3-methyl-2-oxobutanoate synthase (3MOBS), EC 2.3.3.13, 4.1.3.12
   3-Carboxy-3-hydroxy-4-methylpentanoate + CoA + H+ <-> 3-methyl-2-oxobutanoate + Acetyl-CoA + H2O  (cytosol)
   Genes: 512566.5.1213.peg

3. Valine Transaminase (VALTA), EC 2.6.1.42, 2.6.1.6
   2-Oxoglutarate + L-valine <-> 3-methyl-2-oxobutanoate + L-glutamate  (cytosol)
   Genes: 512566.5.831_18.peg

4. Isoleucine Transaminase (ILETA), EC 2.6.1.42
   2-Oxoglutarate + L-isoleucine <-> 3-methyl-2-oxopentanoate + L-glutamate  (cytosol)
   Genes: 512566.5.831_18.peg

5. 2-oxoisovalerate dehydrogenase (acylating; 3-methyl-2-oxopentanoate) (OIVD3), EC 1.2.1.25
   3-methyl-2-oxopentanoate + CoA + NAD+ -> 2-methylbutanoyl-CoA(4-) + CO2 + NADH  (cytosol)

6. Leucine Transaminase (LEUTA), EC 2.6.1.42, 2.6.1.6, 2.6.1.67
   2-Oxoglutarate + L-leucine <-> 4-methyl-2-oxopentanoate + L-glutamate  (cytosol)
   Genes: 512566.5.831_18.peg

7. 2-oxoisovalerate dehydrogenase (acylating; 4-methyl-2-oxopentaoate) (OIVD1r), EC 1.2.1.25
   4-methyl-2-oxopentanoate + CoA + NAD+ <-> CO2 + Isovaleryl-CoA + NADH  (cytosol)

8. (2R,3S)-3-methylmalate:NAD+ oxidoreductase (IPMD2)
   D-erythro-3-Methylmalate + NAD+ -> 2-Oxobutanoate + CO2 + NADH  (cytosol)
   Genes: 512566.5.1211.peg or 512566.5.1212.peg

9. (S)-2-Aceto-2-hydroxybutanoate pyruvate-lyase (carboxylating) (ACHBPL), EC 2.2.1.6
   2-Oxobutanoate + Hydroxy ethyl Thiamin diphosphate <-> (S)-2-Aceto-2-hydroxybutanoate + Thiamine diphosphate  (cytosol)
   Genes: 512566.5.429_6.peg or 512566.5.430_7.peg

10. (S)-2-Aceto-2-hydroxybutanoate isomerase (2AHBUTI), EC 1.1.1.86, 5.4.99.3
   (S)-2-Aceto-2-hydroxybutanoate <-> (R)-3-Hydroxy-3-methyl-2-oxopentanoate  (cytosol)
   Genes: g.1878.peg.1357 or g.1878.peg.1357

11. (R)-2,3-Dihydroxy-3-methylpentanoate:NADP+ oxidoreductase (23DHMPO), EC 1.1.1.86
   (R)-2,3-Dihydroxy-3-methylpentanoate + NADP+ <-> (R)-3-Hydroxy-3-methyl-2-oxopentanoate + H+ + NADPH  (cytosol)
   Genes: g.1878.peg.1357 or g.1878.peg.1357

12. ketol-acid reductoisomerase (2-Acetolactate) (KARA2), EC 1.1.1.86
   (S)-2-Aceto-2-hydroxybutanoate + H+ + NADPH <-> (R)-2,3-Dihydroxy-3-methylpentanoate + NADP+  (cytosol)
   Genes: 512566.5.431.peg

13. Dihydroxy-acid dehydratase (2,3-dihydroxy-3-methylpentanoate) (DHAD2), EC 4.2.1.9
   (R)-2,3-Dihydroxy-3-methylpentanoate -> 3-methyl-2-oxopentanoate + H2O  (cytosol)
   Genes: 512566.5.2114.peg

14. pyruvatethiamin diphosphate acetaldehydetransferase (ACLS_a), EC 2.2.1.6
   H+ + Pyruvate + Thiamine diphosphate -> CO2 + Hydroxy ethyl Thiamin diphosphate  (cytosol)
   Genes: 512566.5.peg.429 or 512566.5.peg.430

15. 2-Acetolactate pyruvate-lyase (carboxylating) (ACLS_b), EC 2.2.1.6
   (S)-2-Acetolactate + Thiamine diphosphate <-> Hydroxy ethyl Thiamin diphosphate + Pyruvate  (cytosol)
   Genes: 512566.5.429_6.peg or 512566.5.430_7.peg

16. 3-isopropylmalate dehydrogenase (EC 1.1.1.85) (IPMDr)
   3-Carboxy-2-hydroxy-4-methylpentanoate + NAD+ <-> 3-Carboxy-4-methyl-2-oxopentanoate + H+ + NADH  (cytosol)
   Genes: 512566.5.1211.peg or 512566.5.1212.peg

17. 2-Oxo-4-methyl-3-carboxypentanoate decarboxylation (OMCDC), EC 1.1.1.85
   3-Carboxy-4-methyl-2-oxopentanoate + H+ -> 4-methyl-2-oxopentanoate + CO2  (cytosol)

18. 3-isopropylmalate dehydratase (IPPMIa), EC 4.2.1.33
   3-Carboxy-2-hydroxy-4-methylpentanoate <-> 2-Isopropylmaleate + H2O  (cytosol)
   Genes: 512566.5.1209_16.peg

19. 2-isopropylmalate hydratase (IPPMIb), EC 4.2.1.33
   2-Isopropylmaleate + H2O <-> 3-Carboxy-3-hydroxy-4-methylpentanoate  (cytosol)
   Genes: 512566.5.1209_16.peg

20. ketol-acid reductoisomerase (2,3-dihydroxy-3-methylbutanoate) (KARA1), EC 1.1.1.86
   (R)-2,3-Dihydroxy-3-methylbutanoate + NADP+ <-> (S)-2-Acetolactate + H+ + NADPH  (cytosol)
   Genes: 512566.5.431.peg

21. (S)-2-Acetolactate isomerase (ALACI), EC 5.4.99.3, 1.1.1.86
   (S)-2-Acetolactate <-> 2-Oxo-3-hydroxyisovalerate  (cytosol)
   Genes: 512566.5.431.peg

22. ketol-acid reductoisomerase (2,3-dihydroxy-3-methylbutanoate) (KARA3), EC 1.1.1.86
   (R)-2,3-Dihydroxy-3-methylbutanoate + NADP+ <-> 2-Oxo-3-hydroxyisovalerate + H+ + NADPH  (cytosol)
   Genes: 512566.5.431.peg